SRR9205698.asm1 (Gibbons-Lab/2021_microbiome_course_data): Reactions with no subsystem
Organism: an organism or community that the file does not name
28 reactions and 21 genes.

- NADH + Phenylacetaldehyde ⇌ NAD+ + Phenylethyl alcohol in the cytosol. Aryl alcohol dehydrogenase, no gene assigned.
- 5-amino-1-(5-phospho-D-ribosyl)imidazole + ATP + CO2 + H2O → 5-Carboxyamino-1-(5-phospho-D-ribosyl)imidazole + ADP + 2 H+ + Phosphate in the cytosol. Phosphoribosylaminoimidazole carboxylase, encoded by k141_1_21.
- 5-Carboxyamino-1-(5-phospho-D-ribosyl)imidazole → 5-amino-1-(5-phospho-D-ribosyl)imidazole-4-carboxylate in the cytosol. Phosphoribosylaminoimidazole carboxymutase, encoded by k141_1_22.
- L-Aspartate + H2O + O2 → Hydrogen peroxide + H+ + Ammonia + Oxaloacetate in the cytosol. L-aspartate oxidase (deaminating; oxaloacetate), encoded by k141_32_230.
- 2 Hydrogen peroxide → 2 H2O + O2 in the periplasm. Catalase  periplasm, encoded by k141_42_166.
- ATP + Ammonia + UTP → ADP + CTP + H+ + Phosphate in the cytosol. CTP synthase (NH3), encoded by k141_14_67.
- 0.000223 10-Formyltetrahydrofolate + 0.513689 L-Alanine + 0.000223 S-Adenosyl-L-methionine + 0.295792 L-Arginine + 0.241055 L-Asparagine + 0.241055 L-Aspartate + 54.1248 ATP + 0.005205 Calcium + 0.005205 Chloride + 0.000576 CoA + 0.0001 Co2+ + 0.133508 CTP + 0.000709 Copper + 0.09158 L-Cysteine + 0.026166 DATP + 0.027017 DCTP + 0.027017 DGTP + 0.026166 DTTP + 0.000223 FAD + 0.006715 Fe2+ + 0.007808 Iron (Fe3+) + 0.26316 L-Glutamine + 0.26316 L-Glutamate + 0.612638 Glycine + 0.215096 GTP + 48.6015 H2O + 0.094738 L-Histidine + 0.290529 L-Isoleucine + 0.195193 Potassium + 0.450531 L-Leucine + 0.343161 L-Lysine + 0.153686 L-Methionine + 0.008675 Magnesium + 0.000223 5,10-Methylenetetrahydrofolate + 0.000691 Manganese + 0.0001 Menaquinol 8 + 0.001831 NAD+ + 0.000447 NADP+ + 0.185265 L-Phenylalanine + 0.221055 L-Proline + 0.000223 Pyridoxal 5'-phosphate + 0.000223 Riboflavin C17H20N4O6 + 0.215792 L-Serine + 0.004338 Sulfate + 0.000223 5,6,7,8-Tetrahydrofolate + 0.000223 Thiamine diphosphate + 0.253687 L-Threonine + 0.056843 L-Tryptophan + 0.137896 L-Tyrosine + 0.1 Undecaprenyl-diphospho-N-acetylmuramoyl-(N-acetylglucosamine)-L-ala-D-glu-meso-2,6-diaminopimeloyl-D-ala-D-ala + 0.144104 UTP + 0.423162 L-Valine + 0.000341 Zinc → 53.95 ADP + 53.95 H+ + 53.9457 Phosphate + 0.773903 Diphosphate in the cytosol. Biomass reaction, no gene assigned.
- N2-Formyl-N1-(5-phospho-D-ribosyl)glycinamide + 2 H+ + 5,6,7,8-Tetrahydrofolate → N1-(5-Phospho-D-ribosyl)glycinamide + H2O + 5,10-Methenyltetrahydrofolate in the cytosol. FGFT, encoded by k141_1_16 or k141_39_37.
- Fumarate + H+ + NADH → NAD+ + Succinate in the cytosol. Fumarate reductase NADH, encoded by k141_1_105.
- D-Galactose ⇌ Alpha D galactose in the cytosol. Aldose 1 epimerase, encoded by k141_42_184.
- Alpha D galactose + ATP → ADP + Alpha-D-Galactose 1-phosphate + H+ in the cytosol. Galactokinase, encoded by k141_42_123.
- ATP + L-Glutamate + Ammonia → ADP + L-Glutamine + Phosphate in the cytosol. Glutamine synthetase, encoded by k141_42_19.
- ATP + L-Glutamate + TRNA (Glu) → AMP + L-Glutamyl-tRNA(Glu) + Diphosphate in the cytosol. Glutamyl tRNA synthetase, encoded by k141_42_185.
- Glyoxylate + 2 H+ + NADH + Ammonia → Glycine + H2O + NAD+ in the cytosol. Glycine oxidoreductase (NADH), encoded by k141_28_227.
- L-Histidinol + NAD+ → 2 H+ + L-Histidinal + NADH in the cytosol. Histidinol dehydrogenase, encoded by k141_33_28.
- H2O + L-Histidinal + NAD+ → H+ + L-Histidine + NADH in the cytosol. Histidinal dehydrogenase, encoded by k141_33_28.
- 2-C-methyl-D-erythritol 2,4-cyclodiphosphate + 2 Reduced ferredoxin + H+ → 2 Oxidized ferredoxin + 1-hydroxy-2-methyl-2-(E)-butenyl 4-diphosphate + H2O in the cytosol. 2C-methyl-D-erythritol 2,4 cyclodiphosphate dehydratase (FRDX), encoded by k141_17_126.
- Hydrogen peroxide + H+ + NADH → 2 H2O + NAD+ in the cytosol. NADH peroxidase (EC 1.11.1.1), encoded by k141_17_120 and k141_17_121. Rhea 18509, 18510; KEGG R00090; MetaNetX MNXR101879.
- H+ + NADH + O2 → Hydrogen peroxide + NAD+ in the cytosol. NADH oxidase (EC 1.6.3.1, 1.6.3.3), encoded by k141_28_243. Rhea 11264, 11265; KEGG R07171; MetaNetX MNXR102010.
- 2-(alpha-Hydroxyethyl)thiamine diphosphate ⇌ Acetaldehyde + Thiamine diphosphate in the cytosol. PDC, no gene assigned.
- 2 H+ + Pyruvate + Thiamine diphosphate → 2-(alpha-Hydroxyethyl)thiamine diphosphate + CO2 in the cytosol. Pyruvate acetaldehydetransferase (decarboxylating), encoded by k141_44_30.
- 2-(alpha-Hydroxyethyl)thiamine diphosphate + 2-Oxobutanoate → (S)-2-Aceto-2-hydroxybutanoate + H+ + Thiamine diphosphate in the cytosol. 2-aceto-2-hydroxybutanoate synthase, encoded by k141_44_30.
- 2-(alpha-Hydroxyethyl)thiamine diphosphate + Pyruvate → (S)-2-Acetolactate + H+ + Thiamine diphosphate in the cytosol. Acetolactate synthase, encoded by k141_44_30.
- H2O + Phosphonate → Hydrogen + Phosphate in the periplasm. Phosphonate hydrogenase (periplasm), encoded by k141_43_4. Rhea 29451, 29452; MetaNetX MNXR103149.
- Farnesyl diphosphate + 4 Isopentenyl diphosphate → All-trans-Heptaprenyl diphosphate + 4 Diphosphate in the cytosol. Prenyl transferase, encoded by k141_37_171.
- H2O + Urea → CO2 + 2 Ammonia in the cytosol. Urease, no gene assigned.
- Chorismate + Ammonia → Anthranilate + H2O + Pyruvate in the cytosol. Anthranilate synthase (NH3), no gene assigned.
- 2 H+ + NADH + Ammonia + Pyruvate → L-Alanine + H2O + NAD+ in the cytosol. L-alanine dehydrogenase, encoded by k141_28_227.